Protein export - Erythrobacter sp. JK5
KEGG pathway eryt03060
Organism: Erythrobacter sp. JK5 (Prokaryotes > Bacteria > Alphaproteobacteria > Erythrobacter)
The steps and any description are KEGG's general ones. This genome's genes are matched to them by orthology.
Class: Genetic Information Processing > Folding, sorting and degradation

Genes
- secY (KDC96_03000): (GenBank) preprotein translocase subunit SecY [K03076]
- secE (KDC96_10335): (GenBank) preprotein translocase subunit SecE [K03073]
- secG (KDC96_04535): (GenBank) preprotein translocase subunit SecG [K03075]
- secD (KDC96_07490): (GenBank) protein translocase subunit SecD [K03072]
- secF (KDC96_07485): (GenBank) protein translocase subunit SecF [K03074]
- yajC (KDC96_07495): (GenBank) preprotein translocase subunit YajC [K03210]
- yidC (KDC96_15420): (GenBank) membrane protein insertase YidC [K03217]
- secA (KDC96_05965): (GenBank) preprotein translocase subunit SecA [K03070; EC 7.4.2.8]
- secB (KDC96_15560): (GenBank) protein-export chaperone SecB [K03071]
- ffh (KDC96_03570): (GenBank) signal recognition particle protein [K03106; EC 3.6.5.4]
- ftsY (KDC96_07160): (GenBank) signal recognition particle-docking protein FtsY [K03110]
- KDC96_09035: twin-arginine translocase TatA/TatE family subunit [K03116]
- tatB (KDC96_09030): (GenBank) twin-arginine translocase subunit TatB [K03117]
- tatC (KDC96_09025): (GenBank) twin-arginine translocase subunit TatC [K03118]
- lepB (KDC96_06215): (GenBank) signal peptidase I [K03100; EC 3.4.21.89]
- lepB (KDC96_07925): (GenBank) signal peptidase I [K03100; EC 3.4.21.89]
- lspA (KDC96_13570): (GenBank) signal peptidase II [K03101; EC 3.4.23.36]
